Path2Models BMID000000140382: Biosynthesis of ansamycins
Organism: Leptospira biflexa serovar Patoc (strain Patoc 1 / ATCC 23582 / Paris)
1 reaction and 2 genes.
The model assigns no subsystems; reactions are grouped by the KEGG pathway of their KEGG reaction, so a group may be only a fragment of its pathway. Arrows are two-way because the pipeline did not curate directions.

- sedoheptulose 7-phosphate(2-) + 1-deoxy-1-imino-D-erythrose 4-phosphate <=> 3-amino-3-deoxy-D-fructose 6-phosphate + D-ribose 5-phosphate in the intracellular. sedoheptulose-7-phosphate:D-glyceraldehyde-3-phosphate glycolaldehydetransferase (EC 2.2.1.-, 2.2.1.1), encoded by LEPBI_I0644 or LEPBI_I2967.